Organism: Mus musculus
Category: Metabolic
Propagated by homology from PW019173

Description
A triglyceride (TG, triacylglycerol, TAG, or triacylglyceride) is an ester derived from glycerol and three fatty acids. Triglycerides are the main constituents of body fat in humans and other animals, as well as vegetable fat. They are also present in the blood to enable the bidirectional transference of adipose fat and blood glucose from the liver, and are a major component of human skin oils. (Wikipedia) De novo biosynthesis of triglycerides is also known as the phosphatidic acid pathway, and it is mainly associated with the liver and adipose tissue. All membrane-localized enzymes are coloured dark green in the image. First, dihydroxyacetone phosphate (or glycerone phosphate) from glycolysis is used by the cytosolic enzyme glycerol-3-phosphate dehydrogenase [NAD(+)] to synthesize sn-glycerol 3-phosphate. Second, the mitochondrial outer membrane enzyme glycerol-3-phosphate acyltransferase esterifies an acyl-group to the sn-1 position of sn-glycerol 3-phosphate to form 1-acyl-sn-glycerol 3-phosphate (lysophosphatidic acid or LPA). The next three steps are localized to the endoplasmic reticulum membrane. The enzyme 1-acyl-sn-glycerol-3-phosphate acyltransferase converts LPA into phosphatidic acid (1,2-diacyl-sn-glycerol 3-phosphate) by esterifying an acyl-group to the sn-2 position of the glycerol backbone. Next, magnesium-dependent phosphatidate phosphatase catalyzes the conversion of phosphatidic acid into diacylglycerol. Last, the enzyme diacylglycerol O-acyltransferase synthesizes triacylglycerol from diacylglycerol and a fatty acyl-CoA.

Proteins
Glycerol-3-phosphate dehydrogenase [NAD(+)], cytoplasmic (Gpd1, P13707)

Metabolites
Coenzyme A; DG(18:0/16:0/0:0); Dihydroxyacetone phosphate; Glycerol 3-phosphate; Hydrogen Ion; Linoleoyl-CoA; LysoPA(18:0/0:0); NAD; NADH; PA(18:0/16:0); Phosphate; Stearoyl-CoA; TG(18:0/16:0/18:2(9Z,12Z)); Water

Reactions among these elements
1. PA(18:0/16:0) + Water => DG(18:0/16:0/0:0) + Phosphate; enzyme: Phosphatidate phosphatase
2. DG(18:0/16:0/0:0) + Linoleoyl-CoA => TG(18:0/16:0/18:2(9Z,12Z)) + Coenzyme A; enzyme: Diacylglycerol O-acyltransferase
3. Dihydroxyacetone phosphate + NADH => Glycerol 3-phosphate + NAD; enzyme: Glycerol-3-phosphate dehydrogenase [NAD(+)], cytoplasmic (Gpd1)
4. Stearoyl-CoA + Glycerol 3-phosphate => Coenzyme A + LysoPA(18:0/0:0); enzyme: Glycerol-3-phosphate acyltransferase (Gpam), glycerol-3-phosphate acyltransferase

Pathway: De Novo Triacylglycerol Biosynthesis TG(18:0/16:0/18:2(9Z,12Z)) (PW134713)